Path2Models BMID000000140668: Propanoate metabolism
Organism: Arthrobacter aurescens (strain TC1)
20 reactions and 40 genes.
The model assigns no subsystems; reactions are grouped by the KEGG pathway of their KEGG reaction, so a group may be only a fragment of its pathway. Arrows are two-way because the pipeline did not curate directions.

reaction | equation | compartment | EC | gene rule | PMID
MNXR341_i: Acetyl-CoA:acetyl-CoA C-acetyltransferase | CoA + acetoacetyl-CoA(4-) <-> 2 acetyl-CoA(4-) | intracellular | 2.3.1.16, 2.3.1.9 | AAur_0470 or AAur_1278 or AAur_2112 or AAur_2140 or AAur_2958 | -
MNXR3607_i: 3-Oxopropanoate:NAD+ oxidoreductase (decarboxylating, CoA-acetylating) | CoA + 3-oxopropanoate + NAD(+) <-> NADH(2-) + CO(2) + acetyl-CoA(4-) | intracellular | 1.2.1.-, 1.2.1.18, 1.2.1.27 | AAur_0499 or AAur_1941 or AAur_1980 | -
MNXR5704_i: 3-Oxopropanoate:NADP+ oxidoreductase (decarboxylating, CoA-acetylating) | CO(2) + acetyl-CoA(4-) + NADPH <-> CoA + 3-oxopropanoate + NADP(+) | intracellular | 1.2.1.-, 1.2.1.18 | AAur_0499 or AAur_1941 or AAur_1980 | -
MNXR32735_i: beta-alanine:2-oxoglutarate aminotransferase | 3-oxopropanoate + L-glutamate <-> beta-alanine zwitterion + 2-oxoglutarate | intracellular | 2.6.1.19, 2.6.1.55 | AAur_1939 or AAur_3069 or MetaCyc_GI59_3068_MONOMER | -
MNXR738_i: L-Alanine:3-oxopropanoate aminotransferase | 3-oxopropanoate + L-alanine zwitterion <-> beta-alanine zwitterion + pyruvate | intracellular | 2.6.1.18 | AAur_1939 or AAur_3069 | -
MNXR3442_i: (2S,3R)-3-hydroxybutane-1,2,3-tricarboxylate pyruvate-lyase (succinate-forming) | pyruvate + succinate(2-) <-> (2S,3R)-3-hydroxybutane-1,2,3-tricarboxylate | intracellular | 4.1.3.30 | AAur_1661 or AAur_pTC20151 or MetaCyc_GI59_4656_MONOMER or MetaCyc_GI59_1661_MONOMER | -
MNXR3548_i: (2S,3R)-3-Hydroxybutane-1,2,3-tricarboxylate hydro-lyase | (2S,3R)-3-hydroxybutane-1,2,3-tricarboxylate <-> (Z)-but-2-ene-1,2,3-tricarboxylate + H2O | intracellular | 4.2.1.99 | - | -
MNXR3440_i: 2-Hydroxybutane-1,2,3-tricarboxylate hydro-lyase | (2R,3S)-2-methylcitrate <-> (Z)-but-2-ene-1,2,3-tricarboxylate + H2O | intracellular | 4.2.1.79 | AAur_1662 or AAur_pTC20152 | -
MNXR8994_i: 3-oxopropanoate:NADP+ oxidoreductase (CoA-malonylating) | H(+) + malonyl-CoA(5-) + NADPH <-> CoA + 3-oxopropanoate + NADP(+) | intracellular | 1.2.1.-, 1.2.1.18, 1.2.1.75 | AAur_0499 or AAur_1941 or AAur_1980 | -
MNXR358_i: Acetyl-CoA:carbon-dioxide ligase (ADP-forming) | H(+) + malonyl-CoA(5-) + ADP + phosphate <-> acetyl-CoA(4-) + ATP + bicarbonate | intracellular | 6.4.1.2 | AAur_0054 or AAur_1410 or AAur_1529 | -
MNXR4384_i: Propanoyl-CoA:carbon-dioxide ligase (ADP-forming) | H(+) + (S)-methylmalonyl-CoA(5-) + ADP + phosphate <-> ATP + bicarbonate + propionyl-CoA(4-) | intracellular | 6.4.1.3 | AAur_1418 | -
MNXR3609_i: (S)-Methylmalonate semialdehyde:NAD+ oxidoreductase (CoA-propanoylating) | CoA + NAD(+) + (S)-methylmalonate semialdehyde <-> NADH(2-) + CO(2) + propionyl-CoA(4-) | intracellular | 1.2.1.27 | AAur_0499 or AAur_1941 or AAur_1980 | -
MNXR15324_i: 3-Oxopropanoate:NAD+ oxidoreductase (decarboxylating, CoA-acetylating) | H(+) + NADH(2-) + (R)-methylmalonyl-CoA(5-) <-> CoA + NAD(+) + (S)-methylmalonate semialdehyde | intracellular | 1.2.1.18 | AAur_0499 or AAur_1941 or AAur_1980 | -
MNXR15038_i: Propane-1,3-diol:NAD+ 1-oxidoreductase | H(+) + NADH(2-) + propanal <-> propan-1-ol + NAD(+) | intracellular | 1.1.1.1, 1.1.1.202 | MetaCyc_GI59_4723_MONOMER or MetaCyc_GI59_4266_MONOMER or MetaCyc_GI59_1866_MONOMER or MetaCyc_GI59_3581_MONOMER or MetaCyc_GI59_3586_MONOMER or MetaCyc_GI59_342_MONOMER or MetaCyc_GI59_3062_MONOMER or MetaCyc_GI59_3715_MONOMER | -
MNXR5630_i: Propionyladenylate:CoA propionyltransferase | H(+) + AMP + propionyl-CoA(4-) <-> CoA + propanoyl-AMP(1-) | intracellular | 6.2.1.1, 6.2.1.17 | AAur_pTC20154 or AAur_0509 or AAur_1375 or AAur_3353 or AAur_pTC20189 | -
MNXR5887_i: ATP:propanoate adenylyltransferase | H(+) + ATP + propionate <-> diphosphate(3-) + propanoyl-AMP(1-) | intracellular | 2.8.3.1, 6.2.1.1, 6.2.1.17 | AAur_pTC20154 or AAur_0509 or AAur_1375 or AAur_3353 or AAur_pTC20189 | -
MNXR3444_i: propanoyl-CoA:oxaloacetate C-propanoyltransferase (thioester-hydrolysing, 1-carboxyethyl-forming) | H2O + oxaloacetate + propionyl-CoA(4-) <-> H(+) + (2R,3S)-2-methylcitrate + CoA | intracellular | 2.3.3.5, 4.1.3.31 | AAur_1660 or AAur_pTC20150 | -
MNXR4458_i: 3-Hydroxypropionyl-CoA hydro-lyase | H2O + acryloyl-CoA(4-) <-> 3-hydroxypropanoyl-CoA(4-) | intracellular | 4.2.1.116, 4.2.1.17 | AAur_0500 or AAur_0502 | -
MNXR4958_i: Succinate:CoA ligase (ADP-forming) | ADP + phosphate + succinyl-CoA(5-) <-> CoA + succinate(2-) + ATP | intracellular | 6.2.1.4, 6.2.1.5 | AAur_1044 or AAur_1045 | -
MNXR55927_i: Succinate:CoA ligase (GDP-forming) | H(+) + CoA + succinate(2-) + GTP <-> GDP(2-) + phosphate + succinyl-CoA(5-) | intracellular | 6.2.1.4 | AAur_1044 or AAur_1045 | -

Genes: AAur_1044, AAur_1045, AAur_0470, AAur_1278, AAur_2112, AAur_2140, AAur_2958, AAur_1418, AAur_0499, AAur_1941, AAur_1980, AAur_0500, AAur_0502, AAur_1939, AAur_3069, MetaCyc_GI59_3068_MONOMER, AAur_1662, AAur_pTC20152, AAur_pTC20154, AAur_0509, AAur_1375, AAur_3353, AAur_pTC20189, AAur_1661, AAur_pTC20151, MetaCyc_GI59_4656_MONOMER, MetaCyc_GI59_1661_MONOMER, AAur_1660, AAur_pTC20150, AAur_0054, AAur_1410, AAur_1529, MetaCyc_GI59_4723_MONOMER, MetaCyc_GI59_4266_MONOMER, MetaCyc_GI59_1866_MONOMER, MetaCyc_GI59_3581_MONOMER, MetaCyc_GI59_3586_MONOMER, MetaCyc_GI59_342_MONOMER, MetaCyc_GI59_3062_MONOMER, MetaCyc_GI59_3715_MONOMER